Pathway: Valine, leucine and isoleucine degradation - Ralstonia solanacearum UY031
KEGG pathway rsy00280
Organism: Ralstonia solanacearum UY031 (Prokaryotes > Bacteria > Betaproteobacteria > Ralstonia)
Derived from the reference map by orthology, which does not show that the pathway is active here.
Only part of this genome's gene assignments is listed here.
Class: Metabolism > Amino acid metabolism

Leucine degradation, leucine => acetoacetate + acetyl-CoA (module M00036, complete in this genome)
1) L-Leucine <=> 4-Methyl-2-oxopentanoate. L-Leucine + 2-Oxoglutarate <=> 4-Methyl-2-oxopentanoate + L-Glutamate (R01090, EC 2.6.1.42). Catalysed by branched-chain amino acid aminotransferase: ilvE_1 (RSUY_26890), ilvE_2 (RSUY_37100).
2) 4-Methyl-2-oxopentanoate + Enzyme N6-(lipoyl)lysine => [Dihydrolipoyllysine-residue (2-methylpropanoyl)transferase] S-(3-methylbutanoyl)dihydrolipoyllysine. 4-Methyl-2-oxopentanoate + Thiamin diphosphate <=> 3-Methyl-1-hydroxybutyl-ThPP + CO2 (R07601, EC 1.2.4.4). Catalysed by 2-oxoisovalerate dehydrogenase E1 component subunit alpha: pdhA (RSUY_19880); 2-oxoisovalerate dehydrogenase E1 component subunit beta: pdhB (RSUY_19890). Then: 3-Methyl-1-hydroxybutyl-ThPP + Enzyme N6-(lipoyl)lysine <=> [Dihydrolipoyllysine-residue (2-methylpropanoyl)transferase] S-(3-methylbutanoyl)dihydrolipoyllysine + Thiamin diphosphate (R07602, EC 1.2.4.4). Catalysed by 2-oxoisovalerate dehydrogenase E1 component subunit alpha: pdhA; 2-oxoisovalerate dehydrogenase E1 component subunit beta: pdhB.
3) [Dihydrolipoyllysine-residue (2-methylpropanoyl)transferase] S-(3-methylbutanoyl)dihydrolipoyllysine => 3-Methylbutanoyl-CoA + Enzyme N6-(dihydrolipoyl)lysine. 3-Methylbutanoyl-CoA + Enzyme N6-(dihydrolipoyl)lysine <=> CoA + [Dihydrolipoyllysine-residue (2-methylpropanoyl)transferase] S-(3-methylbutanoyl)dihydrolipoyllysine (R04097, EC 2.3.1.168). Catalysed by 2-oxoisovalerate dehydrogenase E2 component (dihydrolipoyl transacylase): bkdB (RSUY_19900).
4) Enzyme N6-(dihydrolipoyl)lysine => Enzyme N6-(lipoyl)lysine. Enzyme N6-(dihydrolipoyl)lysine + NAD+ <=> Enzyme N6-(lipoyl)lysine + NADH + H+ (R07618, EC 1.8.1.4). Catalysed by dihydrolipoyl dehydrogenase: lpd (RSUY_17070), lpdA (RSUY_21070).
5) From the product of step 3: 3-Methylbutanoyl-CoA => 3-Methylcrotonyl-CoA. 3-Methylbutanoyl-CoA + FAD <=> 3-Methylcrotonyl-CoA + FADH2 (R04095, EC 1.3.8.4, 1.3.8.7). Catalysed by acyl-CoA dehydrogenase: acrC_1 (RSUY_23300), bbsG (RSUY_41470); isovaleryl-CoA dehydrogenase: acdA_1 (RSUY_30020).
6) 3-Methylcrotonyl-CoA => 3-Methylglutaconyl-CoA. ATP + 3-Methylcrotonyl-CoA + HCO3- <=> ADP + Orthophosphate + 3-Methylglutaconyl-CoA (R04138, EC 6.4.1.4). Catalysed by 3-methylcrotonyl-CoA carboxylase alpha subunit: accA1 (RSUY_30170).
7) 3-Methylglutaconyl-CoA <=> (S)-3-Hydroxy-3-methylglutaryl-CoA. Reaction R02085.
8) (S)-3-Hydroxy-3-methylglutaryl-CoA => Acetoacetate. (S)-3-Hydroxy-3-methylglutaryl-CoA <=> Acetyl-CoA + Acetoacetate (R01360, EC 4.1.3.4). Catalysed by hydroxymethylglutaryl-CoA lyase: RSUY_30220.

Further reactions
3-Methyl-2-oxobutanoic acid + Thiamin diphosphate => 2-Methyl-1-hydroxypropyl-ThPP. 3-Methyl-2-oxobutanoic acid + Thiamin diphosphate <=> 2-Methyl-1-hydroxypropyl-ThPP + CO2 (R07599, EC 1.2.4.4). Catalysed by 2-oxoisovalerate dehydrogenase E1 component subunit alpha: pdhA; 2-oxoisovalerate dehydrogenase E1 component subunit beta: pdhB.
2-Methyl-1-hydroxypropyl-ThPP + Enzyme N6-(lipoyl)lysine <=> [Dihydrolipoyllysine-residue (2-methylpropanoyl)transferase] S-(2-methylpropanoyl)dihydrolipoyllysine + Thiamin diphosphate (R07600, EC 1.2.4.4). Catalysed by 2-oxoisovalerate dehydrogenase E1 component subunit alpha: pdhA; 2-oxoisovalerate dehydrogenase E1 component subunit beta: pdhB.
(S)-3-Methyl-2-oxopentanoic acid + Thiamin diphosphate => 2-Methyl-1-hydroxybutyl-ThPP. (S)-3-Methyl-2-oxopentanoic acid + Thiamin diphosphate <=> 2-Methyl-1-hydroxybutyl-ThPP + CO2 (R07603, EC 1.2.4.4). Catalysed by 2-oxoisovalerate dehydrogenase E1 component subunit alpha: pdhA; 2-oxoisovalerate dehydrogenase E1 component subunit beta: pdhB.
Enzyme N6-(lipoyl)lysine + 2-Methyl-1-hydroxybutyl-ThPP => [Dihydrolipoyllysine-residue (2-methylpropanoyl)transferase] S-(2-methylbutanoyl)dihydrolipoyllysine + Thiamin diphosphate. 2-Methyl-1-hydroxybutyl-ThPP + Enzyme N6-(lipoyl)lysine <=> [Dihydrolipoyllysine-residue (2-methylpropanoyl)transferase] S-(2-methylbutanoyl)dihydrolipoyllysine + Thiamin diphosphate (R07604, EC 1.2.4.4). Catalysed by 2-oxoisovalerate dehydrogenase E1 component subunit alpha: pdhA; 2-oxoisovalerate dehydrogenase E1 component subunit beta: pdhB.
[Dihydrolipoyllysine-residue (2-methylpropanoyl)transferase] S-(2-methylbutanoyl)dihydrolipoyllysine => (S)-2-Methylbutanoyl-CoA + Enzyme N6-(dihydrolipoyl)lysine. (S)-2-Methylbutanoyl-CoA + Enzyme N6-(dihydrolipoyl)lysine <=> CoA + [Dihydrolipoyllysine-residue (2-methylpropanoyl)transferase] S-(2-methylbutanoyl)dihydrolipoyllysine (R03174, EC 2.3.1.168). Catalysed by 2-oxoisovalerate dehydrogenase E2 component (dihydrolipoyl transacylase): bkdB.
(S)-2-Methylbutanoyl-CoA => 2-Methylbut-2-enoyl-CoA. (S)-2-Methylbutanoyl-CoA + Acceptor <=> 2-Methylbut-2-enoyl-CoA + Reduced acceptor (R03172, EC 1.3.8.1, 1.3.8.7). Catalysed by butyryl-CoA dehydrogenase: mmgC_3 (RSUY_30080); acyl-CoA dehydrogenase: acrC_1, bbsG.
2-Methylacetoacetyl-CoA => Propanoyl-CoA + Acetyl-CoA. Propanoyl-CoA + Acetyl-CoA <=> CoA + 2-Methylacetoacetyl-CoA (R00927, EC 2.3.1.16). Catalysed by acetyl-CoA acyltransferase: fadA_1 (RSUY_19540), fadA_2 (RSUY_27940).
Acetyl-CoA <=> Acetoacetyl-CoA. 2 Acetyl-CoA <=> CoA + Acetoacetyl-CoA (R00238, EC 2.3.1.16, 2.3.1.9). Catalysed by acetyl-CoA C-acetyltransferase: fadA_1, bktB (RSUY_20700), phbA (RSUY_20750), fadI (RSUY_27230), thlA (RSUY_30060); acetyl-CoA acyltransferase: fadA_1, fadA_2.
[Dihydrolipoyllysine-residue (2-methylpropanoyl)transferase] S-(2-methylpropanoyl)dihydrolipoyllysine => 2-Methylpropanoyl-CoA + Enzyme N6-(dihydrolipoyl)lysine. 2-Methylpropanoyl-CoA + Enzyme N6-(dihydrolipoyl)lysine <=> CoA + [Dihydrolipoyllysine-residue (2-methylpropanoyl)transferase] S-(2-methylpropanoyl)dihydrolipoyllysine (R02662, EC 2.3.1.168). Catalysed by 2-oxoisovalerate dehydrogenase E2 component (dihydrolipoyl transacylase): bkdB.
2-Methylpropanoyl-CoA => 2-Methylprop-2-enoyl-CoA. 2-Methylpropanoyl-CoA + Acceptor <=> 2-Methylprop-2-enoyl-CoA + Reduced acceptor (R02661, EC 1.3.8.1, 1.3.8.7). Catalysed by butyryl-CoA dehydrogenase: mmgC_3; acyl-CoA dehydrogenase: acrC_1, bbsG.
(S)-Methylmalonate semialdehyde => Methylmalonate. (S)-Methylmalonate semialdehyde + NAD+ + H2O <=> Methylmalonate + NADH + H+ (R03869, EC 1.2.1.3). Catalysed by aldehyde dehydrogenase (NAD+): ald (RSUY_18980), puuC_2 (RSUY_24330), puuC_3 (RSUY_42130).
Acetoacetate <=> Acetoacetyl-CoA. Succinyl-CoA + Acetoacetate <=> Succinate + Acetoacetyl-CoA (R00410, EC 2.8.3.5). Catalysed by 3-oxoacid CoA-transferase subunit A: scoA (RSUY_21600); 3-oxoacid CoA-transferase subunit B: scoB (RSUY_21590).
L-Valine <=> 3-Methyl-2-oxobutanoic acid. L-Valine + 2-Oxoglutarate <=> 3-Methyl-2-oxobutanoic acid + L-Glutamate (R01214, EC 2.6.1.42). Catalysed by branched-chain amino acid aminotransferase: ilvE_1, ilvE_2.
2-Methyl-3-oxopropanoate => Propanoyl-CoA. 2-Methyl-3-oxopropanoate + CoA + NAD+ <=> Propanoyl-CoA + CO2 + NADH + H+ (R00922, EC 1.2.1.27). Catalysed by malonate-semialdehyde dehydrogenase (acetylating) / methylmalonate-semialdehyde dehydrogenase: mmsA (RSUY_38610), bauC (RSUY_42520).
L-Isoleucine <=> (S)-3-Methyl-2-oxopentanoic acid. L-Isoleucine + 2-Oxoglutarate <=> (S)-3-Methyl-2-oxopentanoic acid + L-Glutamate (R02199, EC 2.6.1.42). Catalysed by branched-chain amino acid aminotransferase: ilvE_1, ilvE_2.
L-3-Aminoisobutanoate <=> (S)-Methylmalonate semialdehyde. L-Alanine + (S)-Methylmalonate semialdehyde <=> Pyruvate + L-3-Aminoisobutanoate (R04187, EC 2.6.1.18). Catalysed by beta-alanine--pyruvate transaminase: bauA (RSUY_42530).

Modules complete in this genome
Leucine degradation, leucine => acetoacetate + acetyl-CoA (M00036)
